174.80 (emmamglass/PATHGENN): Starch and sucrose metabolism
Organism: Leptospira borgpetersenii
10 reactions and 11 genes.
The model file names no subsystems; reactions are grouped by the subsystem or pathway that their identifiers have in BiGG, VMH, KEGG or MetaCyc, so a group may be only a fragment of its pathway.
Identifiers like dco:SAMEA4475696_1400 are KEGG genes, often of other species, which seem to stand in for this genome's matching genes.

1. maltose glucohydrolase, EC 3.2.1.20
   Maltose + H2O <-> 2 ALPHA-D-GLUCOSE  (cytosol)
   Genes: dco:SAMEA4475696_1400 or lbj:LBJ_0964

2. R06088, EC 3.2.1.20, 3.2.1.26, 3.2.1.48
   H2O + Sucrose <-> FRUCTOSE + ALPHA-D-GLUCOSE  (cytosol)
   Genes: dco:SAMEA4475696_1400 or lbj:LBJ_0964

3. Isomaltose 6-alpha-D-glucanohydrolase, EC 3.2.1.10
   Brachiose + H2O <-> beta-D-Glucose + ALPHA-D-GLUCOSE  (cytosol)
   Genes: acm:AciX9_0202

4. Cellobiose Glucohydrolase, EC 3.2.1.21
   CELB + H2O <-> 2 beta-D-Glucose  (cytosol)
   Genes: cell:CBR65_08560 or lxy:O159_27230

5. Hexokinase, EC 2.7.1.1, 2.7.1.4
   ATP + FRUCTOSE <-> ADP + H+ + 6-O-phosphonato-beta-D-fructofuranose  (cytosol)
   Genes: bme:BMEI1779

6. UDP glucuronic epimerase, EC 5.1.3.6
   UDPglucuronate <-> UDPgalacturonate  (cytosol)
   Genes: deo:CAY53_10930

7. D-Glucoside glucohydrolase, EC 3.2.1.21
   D-Glucoside + H2O <-> D-Glucose + ROH  (cytosol)
   Genes: cell:CBR65_08560 or lxy:O159_27230

8. 1,4-alpha-D-Glucan:orthophosphate alpha-D-glucosyltransferase, EC 2.4.1.1
   Amylose + Glucose-1-phosphate <-> Starch + Phosphate  (cytosol)
   Genes: theu:HPC62_18380 or mhi:Mhar_1198

9. ATP:alpha-maltose 1-phosphotransferase, EC 2.7.1.175
   ATP + Maltose <-> 4-O-alpha-D-glucopyranosyl-1-O-phosphonato-alpha-D-glucopyranose + ADP + H+  (cytosol)
   Genes: xce:Xcel_2419

10. Ctp:Alpha-D-Glucose-1-Phosphate Cytidylyltransferase, EC 2.7.7.33
   CTP + Glucose-1-phosphate <-> CDP-glucose + PPi  (cytosol)
   Genes: lmay:DPV73_15845

Genes: dco:SAMEA4475696_1400, lbj:LBJ_0964, bme:BMEI1779, deo:CAY53_10930, cell:CBR65_08560, lxy:O159_27230, theu:HPC62_18380, mhi:Mhar_1198, xce:Xcel_2419, lmay:DPV73_15845, acm:AciX9_0202